A KEGG organism pathway
Organism: Bacillus velezensis UCMB5033 (Prokaryotes > Bacteria > Bacilli > Bacillus)
Projected from a reference pathway through KEGG orthologs, so not all of it need apply to this organism.

## Reactions
- D-Fructose 6-phosphate <=> D-Mannose 6-phosphate. D-Mannose 6-phosphate <=> D-Fructose 6-phosphate (R00772, EC 5.3.1.8). Catalysed by mannose-6-phosphate isomerase: manA (RBAU_2556), yvyI (RBAU_3431), gmuF (RBAU_3721).
- D-Fructose => D-Fructose 6-phosphate. ATP + D-Fructose <=> ADP + D-Fructose 6-phosphate (R00760, EC 2.7.1.4). Catalysed by fructokinase: fruC (RBAU_0633), gmuE (RBAU_3720).
- D-Fructose 6-phosphate => D-Fructose 1,6-bisphosphate. ATP + D-Fructose 6-phosphate <=> ADP + D-Fructose 1,6-bisphosphate (R00756, EC 2.7.1.11). Catalysed by 6-phosphofructokinase 1: pfkA (RBAU_2763).
- D-Fructose 1,6-bisphosphate => D-Fructose 6-phosphate. D-Fructose 1,6-bisphosphate + H2O <=> D-Fructose 6-phosphate + Orthophosphate (R00762, EC 3.1.3.11). Catalysed by fructose-1,6-bisphosphatase II: ywjI (RBAU_3561); fructose-1,6-bisphosphatase III: fbp (RBAU_3828).
- D-Fructose 1,6-bisphosphate <=> D-Glyceraldehyde 3-phosphate. D-Fructose 1,6-bisphosphate <=> Glycerone phosphate + D-Glyceraldehyde 3-phosphate (R01068, EC 4.1.2.13). Catalysed by fructose-bisphosphate aldolase, class II: fbaA (RBAU_3564).
- D-Glyceraldehyde 3-phosphate <=> Glycerone phosphate (R01015, EC 5.3.1.1). Catalysed by triosephosphate isomerase (TIM): tpiA (RBAU_3263).
- D-Fructose 1-phosphate <=> Glycerone phosphate + D-Glyceraldehyde (R02568, EC 4.1.2.13). Catalysed by fructose-bisphosphate aldolase, class II: fbaA.
- D-Fructose 1-phosphate => D-Fructose 1,6-bisphosphate. ATP + D-Fructose 1-phosphate <=> ADP + D-Fructose 1,6-bisphosphate (R13203, EC 2.7.1.56). Catalysed by 1-phosphofructokinase: fruK (RBAU_1396).
- D-Fructose => D-Fructose 1-phosphate. Protein N(pi)-phospho-L-histidine + D-Fructose <=> Protein histidine + D-Fructose 1-phosphate (R03232, EC 2.7.1.202). Catalysed by fructose PTS system EIIBC or EIIC component: fruA (RBAU_1397).
- D-Mannose => D-Mannose 6-phosphate. Protein N(pi)-phospho-L-histidine + D-Mannose <=> Protein histidine + D-Mannose 6-phosphate (R02630, EC 2.7.1.191). Catalysed by mannose PTS system EIIBCA component: manP (RBAU_2557).
- 1,4-beta-D-Mannan => D-Mannose. 1,4-beta-D-Mannan + (n-1) H2O <=> n D-Mannose (R01332, EC 3.2.1.78). Catalysed by mannan endo-1,4-beta-mannosidase: gmuG (RBAU_3722).
- D-Sorbitol <=> D-Fructose. D-Sorbitol + NAD+ <=> D-Fructose + NADH + H+ (R00875, EC 1.1.1.14). Catalysed by L-iditol 2-dehydrogenase: gutB (RBAU_0631).
- alpha-D-Glucose <=> D-Fructose (R00878, EC 5.3.1.5). Catalysed by xylose isomerase: xylA (RBAU_1714).
- D-Allose 6-phosphate <=> D-Allulose 6-phosphate (R09030, EC 5.3.1.6). Catalysed by ribose 5-phosphate isomerase B: ywlF (RBAU_3544).
- D-Mannitol 1-phosphate <=> D-Fructose 6-phosphate. D-Mannitol 1-phosphate + NAD+ <=> D-Fructose 6-phosphate + NADH + H+ (R00758, EC 1.1.1.17). Catalysed by mannitol-1-phosphate 5-dehydrogenase: mtlD (RBAU_0398).
- Mannitol => D-Mannitol 1-phosphate. Protein N(pi)-phospho-L-histidine + Mannitol <=> Protein histidine + D-Mannitol 1-phosphate (R02704, EC 2.7.1.197). Catalysed by mannitol PTS system EIIA component: mtlF (RBAU_0397); mannitol PTS system EIICBA or EIICB component: mtlA (RBAU_0396).

The pathway described above: Fructose and mannose metabolism - Bacillus velezensis UCMB5033
KEGG pathway bama00051
Class: Metabolism > Carbohydrate metabolism
